Glycolysis / Gluconeogenesis in Veillonella parvula
Subsystem of 29466.62 (emmamglass/Bacterial_Pathogens_GENRE_Database), a genome-scale metabolic model of Veillonella parvula. It holds 20 reactions and 25 genes.
The model file names no subsystems; reactions are grouped by the subsystem or pathway that their identifiers have in BiGG, VMH, KEGG or MetaCyc, so a group may be only a fragment of its pathway.
Gene identifiers with a prefix, such as vpr:Vpar_0498, appear to be sequence matches in KEGG and can belong to other species.

reaction | equation | compartment | EC | gene rule | PMID
(S)-Lactate:NAD+ oxidoreductase | L-Lactate + NAD <-> NADH + Pyruvate + H+ | cytosol | 1.1.1.27 | vpr:Vpar_0498 | -
pyruvate synthase | 2 Oxidizedferredoxin + CoA + Pyruvate <-> Acetyl-CoA + 2 Reducedferredoxin + CO2 + H+ | cytosol | 1.2.7.-, 1.2.7.1 | vpr:Vpar_1460 or vpr:Vpar_1390 or vpr:Vpar_1461 | -
pyruvate dehydrogenase E1 component alpha subunit | Pyruvate + TPP + H+ -> CO2 + 2-Hydroxyethyl-ThPP | cytosol | 1.2.4.1, 2.2.1.6, 4.1.1.1 | vpr:Vpar_1438 or vpr:Vpar_1439 or vpr:Vpar_1312 or vpr:Vpar_1313 | -
ATP:pyruvate 2-O-phosphotransferase | ADP + Phosphoenolpyruvate + H+ <-> ATP + Pyruvate | cytosol | 2.7.1.40 | vpr:Vpar_1405 | -
3-PGK | 3-Phosphoglycerate + ATP <-> 1,3-Bisphospho-D-glycerate + ADP | cytosol | 2.7.2.3 | vpr:Vpar_1089 or dsd:GD606_04755 | -
3-phosphoglyceraldehyde dehydrogenase | NAD + Phosphate + Glyceraldehyde3-phosphate <-> NADH + H+ + 1,3-Bisphospho-D-glycerate | cytosol | 1.2.1.12, 1.2.1.59 | vpr:Vpar_1090 | -
ALCOHOL-DEHYDROG-RXN | Ethanol + NAD <-> NADH + H+ + Acetaldehyde | cytosol | 1.1.1.1, 1.1.1.71 | toc:Toce_0214 | -
Aldehyde Dehydrogenase, Putative (Aldh) | H2O + NAD + Acetaldehyde <-> NADH + Acetate + 2 H+ | cytosol | 1.2.1.3, 1.2.1.5 | vpr:Vpar_1382 | -
RXN-6182 | 6-O-phosphonato-alpha-D-glucopyranose <-> 6-O-phosphonato-beta-D-fructofuranose | cytosol | 5.3.1.9 | vpr:Vpar_0658 | -
D-fructose 1,6-diphosphatase | 1,6-di-O-phosphonato-beta-D-fructofuranose + H2O <-> 6-O-phosphonato-beta-D-fructofuranose + Phosphate | cytosol | 3.1.3.11 | vpr:Vpar_0516 | -
6-phosphofructokinase | ATP + 6-O-phosphonato-beta-D-fructofuranose <-> ADP + H+ + 1,6-di-O-phosphonato-beta-D-fructofuranose | cytosol | 2.7.1.11 | vpr:Vpar_1073 | -
1,6-Diphosphofructose aldolase | 1,6-di-O-phosphonato-beta-D-fructofuranose <-> Glycerone-phosphate + Glyceraldehyde3-phosphate | cytosol | 4.1.2.13 | vpr:Vpar_1150 | -
Triosephosphate Isomerase | Glyceraldehyde3-phosphate <-> Glycerone-phosphate | cytosol | 5.3.1.1 | vpr:Vpar_1088 | -
Phosphoglucomutase | Glucose-1-phosphate <-> D-glucose-6-phosphate | cytosol | 5.4.2.2, 5.4.2.5 | vpr:Vpar_1545 or salx:SALLE_v1c03860 | -
Glucose-6-Phosphate Isomerase | D-glucose-6-phosphate <-> beta-D-Glucose 6-phosphate | cytosol | 5.1.3.15, 5.3.1.9 | vpr:Vpar_0658 | -
Glucose-6-Phosphate Isomerase | beta-D-Glucose 6-phosphate <-> D-fructose-6-phosphate | cytosol | 5.3.1.9 | vpr:Vpar_0658 | -
ATP:oxaloacetate carboxy-lyase (transphosphorylating) | ATP + Oxaloacetate <-> ADP + CO2 + Phosphoenolpyruvate | cytosol | 4.1.1.49 | vpr:Vpar_0207 | -
14-3-2-protein | 2-Phospho-D-glycerate <-> H2O + Phosphoenolpyruvate | cytosol | 4.2.1.11 | vpr:Vpar_1086 | -
Enzyme N6-(Dihydrolipoyl)Lysine:Nad+ Oxidoreductase; Dihydrolipoyl Dehydrogenase | Dihydrolipoamide-E + NAD <-> Enzyme N6-(lipoyl)lysine + NADH + H+ | cytosol | 1.8.1.4 | tpe:Tpen_1824 | -
2-Phospho-D-glycerate 2,3-phosphomutase | 3-Phosphoglycerate <-> 2-Phospho-D-glycerate | cytosol | 5.4.2.1, 5.4.2.11, 5.4.2.12 | vpr:Vpar_1087 | -